rBioNetDB (TheMEMOLab/SalmonMicrobialGenomeAtlas_SMGA): Purine metabolism
Organism: an organism or community that the file does not name
16 reactions.
The model file names no subsystems; reactions are grouped by the subsystem or pathway that their identifiers have in BiGG, VMH, KEGG or MetaCyc, so a group may be only a fragment of its pathway.

- ATP C10H12N5O13P3 + 5-Amino-1-(5-Phospho-D-ribosyl)imidazole-4-carboxamide + Formate <=> ADP C10H12N5O10P2 + Phosphate + 5-Formamido-1-(5-phospho-D-ribosyl)imidazole-4-carboxamide in the cytosol. AICART2 (EC 6.3.4.23), no gene assigned.
- H+ [extracellular space] + Allantoin [extracellular space] <=> H+ [cytosol] + Allantoin [cytosol]. Allantoin transport in via proton symport, no gene assigned.
- ATP C10H12N5O13P3 + Deoxyadenosine => H+ + ADP C10H12N5O10P2 + DAMP C10H12N5O6P in the cytosol. Deoxyadenosine kinase (EC 2.7.1.145, 2.7.1.74, 2.7.1.76), no gene assigned.
- 2 H+ + Phosphate + Nicotinamide adenine dinucleotide - reduced + Glycine => H2O + Nicotinamide adenine dinucleotide + Ammonium + Acetyl phosphate in the cytosol. GLYR, no gene assigned.
- H2O + Guanosine => D-Ribose + Guanine in the cytosol. Ribosylpyrimidine nucleosidase (EC 3.2.2.1, 3.2.2.8), no gene assigned.
- ATP C10H12N5O13P3 + GDP C10H12N5O11P2 <=> ADP C10H12N5O10P2 + GTP C10H12N5O14P3 in the compartment n. Nucleoside-diphosphate kinase (ATP:GDP), nuclear (EC 2.7.4.6), no gene assigned.
- ATP C10H12N5O13P3 + UDP C9H11N2O12P2 <=> UTP C9H11N2O15P3 + ADP C10H12N5O10P2 in the compartment n. Nucleoside-diphosphate kinase (ATP:UDP), nuclear (EC 2.7.4.6), no gene assigned.
- ATP C10H12N5O13P3 + CDP C9H12N3O11P2 <=> CTP C9H12N3O14P3 + ADP C10H12N5O10P2 in the compartment n. Nucleoside-diphosphate kinase (ATP:CDP),nuclear (EC 2.7.4.6), no gene assigned.
- ATP C10H12N5O13P3 + DTDP C10H13N2O11P2 <=> DTTP C10H13N2O14P3 + ADP C10H12N5O10P2 in the compartment n. Nucleoside-diphosphate kinase (ATP:dTDP), nuclear (EC 2.7.4.6), no gene assigned.
- ATP C10H12N5O13P3 + DGDP C10H12N5O10P2 <=> DGTP C10H12N5O13P3 + ADP C10H12N5O10P2 in the compartment n. Nucleoside-diphosphate kinase (ATP:dGDP), nuclear (EC 2.7.4.6), no gene assigned.
- ATP C10H12N5O13P3 + DUDP C9H11N2O11P2 <=> ADP C10H12N5O10P2 + DUTP C9H11N2O14P3 in the compartment n. Nucleoside-diphosphate kinase (ATP:dUDP), nuclear (EC 2.7.4.6), no gene assigned.
- ATP C10H12N5O13P3 + DCDP C9H12N3O10P2 <=> DCTP C9H12N3O13P3 + ADP C10H12N5O10P2 in the compartment n. Nucleoside-diphosphate kinase (ATP:dCDP), nuclear (EC 2.7.4.6), no gene assigned.
- ATP C10H12N5O13P3 + DADP C10H12N5O9P2 <=> DATP C10H12N5O12P3 + ADP C10H12N5O10P2 in the compartment n. Nucleoside-diphosphate kinase (ATP:dADP), nuclear (EC 2.7.4.6), no gene assigned.
- ATP C10H12N5O13P3 + IDP C10H11N4O11P2 <=> ADP C10H12N5O10P2 + ITP C10H11N4O14P3 in the cytosol. Nucleoside diphosphate kinase  ATPIDP (EC 2.7.4.6), no gene assigned.
- ATP C10H12N5O13P3 + IDP C10H11N4O11P2 <=> ADP C10H12N5O10P2 + ITP C10H11N4O14P3 in the compartment n. Nucleoside-diphosphate kinase (ATP:IDP), nuclear (EC 2.7.4.6), no gene assigned.
- H+ + Phosphoenolpyruvate + DADP C10H12N5O9P2 => Pyruvate + DATP C10H12N5O12P3 in the cytosol. DATP:pyruvate O2-phosphotransferase Purine metabolism EC:2.7.1.40, no gene assigned.